Path2Models BMID000000140273: Atrazine degradation
Organism: Bacillus amyloliquefaciens TA208
1 reaction and 3 genes.
The model assigns no subsystems; reactions are grouped by the KEGG pathway of their KEGG reaction, so a group may be only a fragment of its pathway. Arrows are two-way because the pipeline did not curate directions.

reaction | equation | compartment | EC | gene rule | PMID
Urea amidohydrolase | 2 H(+) + urea + H2O <=> CO(2) + 2 NH4(+) | intracellular | 3.5.1.5 | BAMTA208_18560 or BAMTA208_18565 or BAMTA208_18570 | -

Genes: BAMTA208_18560, BAMTA208_18565, BAMTA208_18570